NT5019 (franciscozorrilla/melanie_screen_GEMs): Exchange and demand reactions
Organism: an organism or community that the file does not name
197 reactions.

Boundary reactions, extracellular space, both ways: D-Glucose; H2O; 1,4-alpha-D-glucan; Meso-2,6-Diaminoheptanedioate; H+; 2-Phosphoglycolate; L-Leucine; 3'-AMP; 3'-cmp; 3'-GMP; 3-Methylbutanoic acid; 3-Oxoadipate; 3'-UMP; 4-Hydroxybenzaldehyde; 4-Hydroxy-benzyl alcohol; 4-Hydroxybenzoate; L-Alanine; 4-Hydroxy-L-threonine; Chloride; L-alanine-D-glutamate-meso-2,6-diaminoheptanedioate-D-alanine; 5-Methylthio-D-ribose; Dextrin; L-Arabinose; Alpha-L-Arabinan (3 subunits); Acetoacetate; Acetaldehyde; N-Acetyl-D-glucosamine; Acetate; Choline; Phosphate; R Acetoin; Adenosine; Inosine; Ammonium; L-Malate; D-Alanyl-D-alanine; L-Asparagine; L-Cysteine; D-Alanine; L-Glutamine; Glycine; L-Serine; L-Threonine; L-Arginine; Allantoin; Cys-Gly; Maltose; Maltotriose; Starch n=1200 repeat units (300 repeat units amylose, 900 repeat units amylopectin, corresponds to potatoe starch); Amylose (n=300 repeat units, alpha-1,4-glc); N-Acetyl-D-glucosamine(anhydrous)N-Acetylmuramic acid; D Arabinose; Fe3+; L-Lysine; Ornithine; Arsenite; Arsenate; Potassium; L-Proline; Cellobiose; Methanol; Butanol; Butyrate (n-C4:0); Calcium; Choline sulfate; Citrate; Magnesium; Mn2+; Co2+; Zinc; Succinate; Formate; Oxalate; CO2; L-Carnitine; Cu2+; O2; L-Glutamate; Cytidine; Deoxyadenosine; Deoxyinosine; Decanoate (n-C10:0); Deoxycytidine; Deoxyguanosine; D-Lactate; Deoxyribose; D-Serine; Deoxyuridine; (enterobacterial common antigen)x4 core oligosaccharide lipid A; Phosphoethanolamine KDO(2)-lipid (A); D-Galacturonate; Ethanolamine; Ethanol; H2; Fe2+; Fe(III)dicitrate; Enterochelin; Fe-enterobactin; L-Fucose; Fumarate; Sn-Glycero-3-phosphoethanolamine; Glycerophosphoglycerol; D-Galactose; L-Galactonate; D-Galactonate; Galactomannan(n=4 repeat units mannose, alpha-1,4 man); Galactomannan (n=600 repeat units mannose, alpha-1,4 man); Galactomannan(n=6 repeat units mannose, alpha-1,4 man); Galactitol; Reduced glutathione; Glucomannan (n=4 repeat units, glc beta-1,4 man); Glucomannan (n=600 repeat units, glc beta-1,4 man); Glucomannan (n=6 repeat units, glc beta-1,4 man); D-Glucuronate; Beta-1,3/1,4-glucan (Barley, n=6, Glc beta1->3,4 Glc); Beta-1,3/1,4-glucan (Barley, n=4, Glc beta1->3,4 Glc); Glycine betaine; Glycogen (n=1500 repeat units) (glc alpha 1,4/6 glc); Glycerol; 4-Amino-4-deoxy-L-arabinose modified core oligosaccharide lipid A (G. metallireducens, variant 2); Guanosine; Oxidized glutathione; Hydrogen peroxide; Guanine; Hydrogen sulfide; Protoheme; L-Histidine; 4-Hydroxyphenylacetate; Hypoxanthine; L-Isoleucine; Myo-Inositol; KDO(2)-lipid IV(A); Alpha L Arabinan; Lactose; L-alanine-L-glutamate; KDO(2)-lipid (A); L-Lactate; Laminaribiose; L-Lyxose; Melibiose; L-Methionine; L Methionine S oxide; L methionine R oxide; Molybdate; Undecaprenyl-diphospho-N-acetylmuramoyl-(N-acetylglucosamine)-L-ala-D-glu-meso-2,6-diaminopimeloyl-D-ala-D-ala; Methanesulfonate; Nitrous oxide; Nitrogen; Nicotinate; NMN.

Boundary reactions, extracellular space, both ways: Nitrite; Nitrate; Nitric oxide; Uridine; (O16 antigen)x4 core oligosaccharide lipid A; Octanoate (n-C8:0); Phenylacetic acid; Phthiocerol dimycocerosate A (Mtb); Propionate (n-C3:0); L-Prolinylglycine; Pullulan (n=1200 repeat units, alpha-1,4 and alph-1,6 bounds); Pyruvate; Sulfate; L-Valine; Raffinose; Spermidine; D-Ribose; L-Rhamnose; Salmochelin-S2-Fe-III; Salmochelin-S4-Fe-III; Salmochelin-S4; Salmochelin-SX; D-Sorbitol; Sulfite; Sulfur; D-tartrate; Tetrathionate; Thymidine; Thymine; Toluene; Thiosulfate; Phosphotyrosine; Xanthine; Xanthosine; Xylan (12 backbone units, 3 glcur side chain); Xylan (4 backbone units, 1 glcur side chain); Xylan (8 backbone units, 2 glcur side chain); Xylotriose; D-Xylose; Xylobiose.

Boundary reactions, cytosol, leaves the system: P-Cresol; 4-Hydroxy-benzyl alcohol; 5'-deoxyribose; Lipoate (protein bound); Molybdate; (2R,4S)-2-methyl-2,3,3,4-tetrahydroxytetrahydrofuran; Siroheme.